AGORA2 Escherichia coli DEC9E, a genome-scale metabolic model of Escherichia coli DEC9E: subsystems with one or two reactions

- (Hydroxymethylphenyl)succinyl-CoA + NAD+ <=> Benzoylsuccinyl-CoA + H+ + NADH in the cytosol. (3S)-3-Hydroxyacyl-CoA:NAD+ oxidoreductase, encoded by BE89_RS11340.
- 4-Methylmuconolactone <=> 3-Methylmuconolactone in the cytosol. 4-Carboxymethyl-4-methylbut-2-en-1,4-olide methylmutase, encoded by WP_001429559.1.
Subsystem: Toluene degradation

- 3-hydroxypropanoyl-CoA(4-) <=> H2O + acryloyl-CoA(4-) in the cytosol. 3-Hydroxypropionyl-CoA hydro-lyase, encoded by BE89_RS11340 or (BE89_RS13990 or WP_001069467.1).
Subsystem: Carbon fixation pathways in prokaryotes

- 2-Aminobut-2-enoate + H2O <=> 2-Oxobutanoate + Ammonium in the cytosol. 2-Aminobut-2-enoate aminohydrolase (spontaneous), encoded by BE89_RS13600.
Subsystem: Glycine, serine and threonine metabolism

- Biuret + H2O <=> Allophanate + Ammonium in the cytosol. biuret amidohydrolase, encoded by WP_000114986.1 or BE89_RS05685.
- Biuret + H2O + H+ <=> CO2 + Ammonium + Urea in the cytosol. Biuret amidohydrolase, encoded by WP_000114986.1 or BE89_RS05685.
Subsystem: Atrazine degradation

- Benzamide [extracellular space] <=> Benzamide [periplasm]. Benzamide diffusion extracellular to periplasm, no gene assigned.
Subsystem: Transport, extracellular

- (3S)-Citryl-CoA <=> Acetyl-CoA + H+ + Oxaloacetate in the cytosol. (3S)-citryl-CoA oxaloacetate-lyase (acetyl-CoA-forming), encoded by BE89_RS18875 or WP_000478703.1.
Subsystem: C5-branched dibasic acid metabolism

- 2 Ferrocytochrome C + Hydrogen peroxide + 2 H+ => 2 Ferricytochrome c + 2 H2O in the cytosol. Cytochrome c peroxidase (EC 1.11.1.5), encoded by WP_000784821.1.
- H2O + Diphosphate => H+ + 2 phosphate in the cytosol. Inorganic Diphosphatase (EC 3.6.1.1), encoded by WP_000055075.1 or BE89_RS00935.
Subsystem: Oxidative phosphorylation

- 25(S)-trihydroxycoprostanoyl-CoA + NAD+ <=> 3a,7a-Dihydroxy-5b-24-oxocholestanoyl-CoA + H+ + NADH in the cytosol. 3alpha,7alpha,24-trihydroxy-5beta-cholestanoyl-CoA oxidoreductase (NAD), encoded by BE89_RS11340.
- 11-deoxycorticosterone <=> 20-Hydroxy-3-oxopregn-4-en-21-al in the cytosol. 11-Deoxycorticosterone ketol-isomerase, encoded by WP_000724147.1 or BE89_RS08700.
Subsystem: Steroid metabolism

- H2O + Isochorismate => 2,3-Dihydro-2,3-dihydroxybenzoate + Pyruvate in the cytosol. isochorismatase (EC 3.3.2.1), encoded by BE89_RS21590.
- 2,3-Dihydro-2,3-dihydroxybenzoate + NAD+ <=> 2,3-Dihydroxybenzoate + H+ + NADH in the cytosol. 2,3-dihydro-2,3-dihydroxybenzoate dehydrogenase (EC 1.3.1.28), encoded by BE89_RS21585.
Subsystem: Biosynthesis of siderophore group nonribosomal peptides

- CDP-4-dehydro-3-6-dideoxy-D-glucose + H2O + NAD+ <=> CDP-4-dehydro-6-deoxy-D-glucose + H+ + NADH in the cytosol. CDP-4-dehydro-3,6-dideoxy-D-glucose:NAD+ 3-oxydoreductase, encoded by WP_000643329.1 or WP_000667021.1.
- CDP-4-dehydro-3-6-dideoxy-D-glucose + H2O + NADP+ <=> CDP-4-dehydro-6-deoxy-D-glucose + H+ + NADPH in the cytosol. CDP-4-dehydro-3,6-dideoxy-D-glucose:NADP+ 3-oxydoreductase, encoded by WP_000643329.1 or WP_000667021.1.
Subsystem: Polyketide sugar unit biosynthesis

- 2,3-Dimethylmalate <=> Propionate + Pyruvate in the cytosol. 2,3-Dimethylmalate pyruvate-lyase, encoded by WP_000639996.1.
- Methylitaconate <=> 2,3-Dimethylmaleate in the cytosol. Methylitaconate delta2-delta3-isomerase, encoded by WP_000151585.1.
Subsystem: Nicotine degradation

- FAD + H2O + trimethylamine => FADH2 + H+ + Trimethylamine N-oxide in the cytosol. NADH:trimethylamine-N-oxide oxidoreductase, irreversible, encoded by BE89_RS13810.
- 2 H+ + NADH + Trimethylamine N-oxide => H2O + NAD+ + trimethylamine in the cytosol. NADH:trimethylamine-N-oxide oxidorductase, irreversible, encoded by BE89_RS13810.
Subsystem: Primary amine metabolism

- 2-Oxoglutarate + Gibberellin A9 + O2 <=> CO2 + Gibberellin A4 + Succinate in the cytosol. (Gibberellin-9),2-oxoglutarate:oxygen oxidoreductase (3beta-hydroxylating), encoded by WP_000004042.1.
- 2-Oxoglutarate + Gibberellin 20 + O2 => CO2 + Gibberellin 1 + Succinate in the cytosol. (Gibberellin-20),2-oxoglutarate:oxygen oxidoreductase (3beta-hydroxylating), encoded by WP_000004042.1.
Subsystem: Diterpenoid biosynthesis

- H2O + Lactulose => D-Fructose + D-Galactose in the cytosol. B-galactosidase (Lactulose), encoded by 868179.3.382_12.peg.
Subsystem: Heparan sulfate degradation

- L-Glutamyl-tRNA(Glu) + H+ + NADPH => L-Glutamate 1-semialdehyde + NADP+ + tRNA (Glu) in the cytosol. glutamyl-tRNA reductase (EC 1.2.1.70), encoded by WP_000173200.1 or BE89_RS17520.
- ATP + L-glutamate + tRNA (Glu) => AMP + L-Glutamyl-tRNA(Glu) + Diphosphate in the cytosol. Glutamyl-tRNA synthetase (EC 6.1.1.17), encoded by BE89_RS10820.
Subsystem: tRNA Charging

- gibberellin A1(1-) + H2O => GA2 + D-Galactose in the cytosol. Beta-Galactosidase (EC 3.2.1.23), encoded by BE89_RS22940.
Subsystem: Glycosphingolipid metabolism

- 5(S)-HPETE(1-) + 2 Reduced glutathione => 5(S)-HETE + Oxidized glutathione + H2O in the cytosol. Glutathione Peroxidase (EC 1.11.1.9), encoded by WP_001154187.1 or BE89_RS14900.
Subsystem: Arachidonic acid metabolism

- L-cysteate(1-) + H+ => CO2 + Taurine in the cytosol. 3-Sulfoalanine Carboxy-Lyase (EC 4.1.1.15, 4.1.1.29), encoded by WP_001295380.1 or WP_000978653.1.
- L-arginine + Taurine <=> Ornithine + Taurocyamine in the cytosol. L-arginine:taurine amidinotransferase, encoded by BE89_RS10550 or WP_001003726.1 or BE89_RS24705 or BE89_RS04680 or BE89_RS20135.
Subsystem: Taurine and hypotaurine metabolism

- Protein serine <=> [Protein]-D-serine in the cytosol. [Protein]-L-serine epimerase, encoded by WP_000201827.1 or BE89_RS04780.
- ATP + Protein histidine => ADP + H+ + Protein N-pros-phosphohistidine in the cytosol. ATP:protein-L-histidine N(pi)-phosphotransferase, encoded by WP_000095707.1 or BE89_RS11555 or BE89_RS06555.
Subsystem: Histone phosphorylation

- cis-2-Methyl-5-isopropylhexa-2,5-dienal + H2O + NAD+ <=> cis-2-Methyl-5-isopropylhexa-2,5-dienoic acid + 2 H+ + NADH in the cytosol. cis-2-Methyl-5-isopropylhexa-2,5-dienal dehydrogenase, encoded by WP_001289165.1 or WP_000799956.1 or BE89_RS05025.
- H2O + NAD+ + trans-2-Methyl-5-isopropylhexa-2,5-dienal <=> 2 H+ + NADH + trans-2-Methyl-5-isopropylhexa-2,5-dienoic acid in the cytosol. trans-2-Methyl-5-isopropylhexa-2,5-dienal dehydrogenase, encoded by WP_001289165.1 or BE89_RS05025 or WP_000799956.1.
Subsystem: Limonene and pinene degradation

- 2-Methylnaphthalene + Fumarate => Naphthyl-2-methyl-succinic acid in the cytosol. Spore photoproduct lyase (EC 4.1.99.-), encoded by WP_001076997.1.
Subsystem: Naphthalene degradation

- Ornithine <=> D-ornithinium(1+) in the cytosol. Ornithine racemase, encoded by BE89_RS11340.
Subsystem: D-Arginine and D-ornithine metabolism

- (Z)-Phenylacetaldehyde oxime <=> Benzyl cyanide + H2O in the cytosol. (Z)-phenylacetaldehyde-oxime hydro-lyase, encoded by WP_001147326.1 or WP_000197840.1 or BE89_RS17620 or BE89_RS02035.
Subsystem: Cyanoamino acid metabolism

- H2O + pantetheine => cysteaminium + (R)-Pantothenate in the cytosol. (R)-Pantetheine Amidohydrolase (EC 3.5.1.92), encoded by BE89_RS14495 or WP_000368506.1.
- N-[(R)-pantothenoyl]-L-cysteinate + ATP <=> N-((R)-4-Phosphopantothenoyl)-L-cysteine + ADP + H+ in the cytosol. ATP:Pantothenate 4-Phosphotransferase (EC 2.7.1.33), encoded by BE89_RS02255.
Subsystem: CoA catabolism

- ATP + Lipoate <=> lipoyl-AMP(1-) + Diphosphate in the cytosol. RE1944 (EC 2.3.1.65), encoded by BE89_RS00115 or BE89_RS00110.
Subsystem: Lipoate metabolism

- H2O + Sedoheptulose 1,7-bisphosphate => phosphate + Sedoheptulose 7-phosphate in the cytosol. Sedoheptulose 1,7-bisphosphate 1-phosphohydrolase, encoded by BE89_RS12970.
Subsystem: Carbon fixation in photosynthetic organisms

- S-Adenosyl-L-methionine + Phospholipid olefinic fatty acid <=> S-Adenosyl-L-homocysteine + H+ + Phospholipid methylene fatty acid in the cytosol. S-Adenosyl-L-methionine:unsaturated-phospholipid methyltransferase, encoded by BE89_RS02370.
Subsystem: Isoquinoline alkaloid biosynthesis

- ATP + H2O + Selenide => AMP + phosphate + Selenophosphate in the cytosol. Selenophosphate Synthase (EC 2.7.9.3), encoded by BE89_RS14395 or (WP_001297658.1 or WP_000362869.1).
Subsystem: Selenoamino acid metabolism

- NAD+ + 5beta-cholestane-3alpha,7alpha,26-triol <=> H+ + NADH + 3alpha,7alpha-dihydroxy-5beta-cholestan-26-al in the cytosol. Alcohol Dehydrogenase Bile Acid Biosynthesis, encoded by BE89_RS23025 or WP_000737337.1 or BE89_RS17375 or BE89_RS00755 or BE89_RS16230 or WP_001345322.1 or BE89_RS03300 or WP_001345756.1.
Subsystem: Bile acid synthesis